One subsystem of Lactobacillus casei LcY (Tjmoutinho/Lactobacillus), a genome-scale metabolic model of Lacticaseibacillus casei LcY: 13 reactions and 14 genes.
The model file names no subsystems; reactions are grouped by the subsystem or pathway that their identifiers have in BiGG, VMH, KEGG or MetaCyc, so a group may be only a fragment of its pathway.

- H2O + NADP + 4-Oxobutanoate -> NADPH + Succinate + 2 H+ in the cytosol. Succinate-semialdehyde:NADP+ oxidoreductase (EC 1.2.1.16, 1.2.1.79), encoded by 1321951_._5_._peg_._2419.
- H2O + N-Acetyl-L-aspartate <-> Acetate + L-Aspartate in the cytosol. N-Acetyl-L-aspartate amidohydrolase (EC 3.5.1.15), encoded by 1321951_._5_._peg_._2936.
- 2-Oxoglutarate + L-Aspartate <-> L-Glutamate + Oxaloacetate in the cytosol. L-Aspartate:2-oxoglutarate aminotransferase (EC 2.6.1.1), encoded by 1321951_._5_._peg_._1652 or 1321951_._5_._peg_._306.
- ATP + NH3 + L-Glutamate -> ADP + Phosphate + L-Glutamine + H+ in the cytosol. L-Glutamate:ammonia ligase (ADP-forming) (EC 6.3.1.2), encoded by 1321951_._5_._peg_._1814.
- NADP + 2 L-Glutamate <-> NADPH + 2-Oxoglutarate + L-Glutamine + H+ in the cytosol. L-Glutamate:NADP+ oxidoreductase (transaminating) (EC 1.4.1.13), encoded by 1321951_._5_._peg_._2677 and 1321951_._5_._peg_._2678.
- H2O + NADP + L-Glutamate <-> NADPH + NH3 + 2-Oxoglutarate + H+ in the cytosol. L-Glutamate:NADP+ oxidoreductase (deaminating) (EC 1.4.1.3, 1.4.1.4), encoded by 1321951_._5_._peg_._701.
- ATP + L-Aspartate + Citrulline <-> PPi + AMP + 2 H+ + L-Argininosuccinate in the cytosol. L-Citrulline:L-aspartate ligase (AMP-forming) (EC 6.3.4.5), encoded by 1321951_._5_._peg_._2986.
- L-Argininosuccinate <-> L-Arginine + Fumarate in the cytosol. 2-(Nomega-L-arginino)succinate arginine-lyase (fumarate-forming) (EC 4.3.2.1), encoded by 1321951_._5_._peg_._2987.
- L-Aspartate <-> NH3 + Fumarate in the cytosol. L-Aspartate ammonia-lyase (EC 3.5.1.38, 4.3.1.1), encoded by 1321951_._5_._peg_._3035.
- H2O + NAD + 4-Oxobutanoate -> NADH + Succinate + 2 H+ in the cytosol. Succinate-semialdehyde:NAD+ oxidoreductase (EC 1.2.1.16, 1.2.1.24), encoded by 1321951_._5_._peg_._2419.
- H2O + 2 ATP + CO2 + NH3 <-> 2 ADP + Phosphate + 3 H+ + Carbamoylphosphate in the cytosol. Carbon-dioxide:ammonia ligase (ADP-forming,carbamate-phosphorylating) (EC 6.3.4.16, 6.3.4.16-), encoded by 1321951_._5_._peg_._2693.
- H2O + NAD + L-Alanine <-> NADH + NH3 + Pyruvate + H+ in the cytosol. L-Alanine:NAD+ oxidoreductase (deaminating) (EC 1.4.1.1), encoded by 1321951_._5_._peg_._2313.
- H2O + L-Asparagine -> NH3 + L-Aspartate in the cytosol. L-Asparagine amidohydrolase (EC 3.5.1.1, 3.5.1.38), encoded by 1321951_._5_._peg_._2393.

Subsystem: Alanine, aspartate and glutamate metabolism